Path2Models BMID000000141988: Lysine degradation
Organism: Variovorax paradoxus (strain EPS)
14 reactions and 65 genes.
The model assigns no subsystems; reactions are grouped by the KEGG pathway of their KEGG reaction, so a group may be only a fragment of its pathway. Arrows are two-way because the pipeline did not curate directions.

1. (S)-3-Hydroxybutanoyl-CoA hydro-lyase (MNXR1863_i), EC 4.2.1.-, 4.2.1.116, 4.2.1.17, 4.2.1.55
   H2O + crotonoyl-CoA(4-) <=> (S)-3-hydroxybutanoyl-CoA(4-)  (intracellular)
   Genes: Varpa_0085 or Varpa_2661 or Varpa_4203 or Varpa_5252 or MetaCyc_GHGJ_46_MONOMER or MetaCyc_GHGJ_85_MONOMER or MetaCyc_GHGJ_469_MONOMER or MetaCyc_GHGJ_855_MONOMER or MetaCyc_GHGJ_887_MONOMER or MetaCyc_GHGJ_1344_MONOMER or MetaCyc_GHGJ_1385_MONOMER or MetaCyc_GHGJ_2140_MONOMER or MetaCyc_GHGJ_2141_MONOMER or MetaCyc_GHGJ_2234_MONOMER or MetaCyc_GHGJ_2277_MONOMER or MetaCyc_GHGJ_2410_MONOMER or MetaCyc_GHGJ_2686_MONOMER or MetaCyc_GHGJ_3323_MONOMER or MetaCyc_GHGJ_3423_MONOMER or MetaCyc_GHGJ_3689_MONOMER or MetaCyc_GHGJ_3940_MONOMER or MetaCyc_GHGJ_4242_MONOMER or MetaCyc_GHGJ_5122_MONOMER or MetaCyc_GHGJ_5309_MONOMER or MetaCyc_GHGJ_5415_MONOMER or MetaCyc_GHGJ_5689_MONOMER or MetaCyc_GHGJ_5814_MONOMER

2. (S)-3-Hydroxybutanoyl-CoA:NAD+ oxidoreductase (MNXR2899_i), EC 1.1.1.157, 1.1.1.211, 1.1.1.35
   H(+) + NADH(2-) + acetoacetyl-CoA(4-) <=> (S)-3-hydroxybutanoyl-CoA(4-) + NAD(+)  (intracellular)
   Genes: Varpa_0837 or Varpa_0880 or Varpa_3186 or Varpa_1642 or Varpa_3295 or Varpa_5624

3. 4-Trimethylammoniobutanal:NAD+ 1-oxidoreductase (MNXR6959_i), EC 1.2.1.3, 1.2.1.47
   H2O + NAD(+) + 4-trimethylammoniobutanal <=> 2 H(+) + NADH(2-) + 4-(trimethylammonio)butanoate  (intracellular)
   Genes: Varpa_0324 or Varpa_0617 or Varpa_1084 or Varpa_1112 or Varpa_1738 or Varpa_1905 or Varpa_2524 or Varpa_4339

4. Butanoyl-CoA:(acceptor) 2,3-oxidoreductase (MNXR410_i), EC 1.3.1.44, 1.3.8.1, 1.3.99.2
   H(+) + NADH(2-) + crotonoyl-CoA(4-) <=> butanoyl-CoA + NAD(+)  (intracellular)
   Genes: Varpa_3182 or Varpa_0339 or Varpa_1409 or Varpa_1590 or Varpa_3299 or Varpa_5271 or Varpa_5347 or Varpa_5751

5. N6-(L-1,3-Dicarboxypropyl)-L-lysine:NAD+ oxidoreductase (MNXR32776_i), EC 1.5.1.9
   H2O + L-saccharopine + NAD(+) <=> H(+) + NADH(2-) + allysine zwitterion + L-glutamate  (intracellular)
   Genes: MetaCyc_GHGJ_2561_MONOMER or MetaCyc_GHGJ_6050_MONOMER

6. L-2-aminoadipate:2-oxoglutarate aminotransferase (MNXR30562_i), EC 2.6.1.39
   2-oxoglutarate + L-2-aminoadipate <=> 2-oxoadipate(2-) + L-glutamate  (intracellular)
   Genes: Varpa_0764

7. 2-Oxoadipate:lipoamde 2-oxidoreductase(decarboxylating and acceptor-succinylating) (MNXR48472_i), EC 1.2.4.2
   2 H(+) + 2-oxoadipate(2-) + Enzyme N6-(lipoyl)lysine <=> CO(2) + [Dihydrolipoyllysine-residue succinyltransferase] S-glutaryldihydrolipoyllysine  (intracellular)
   Genes: Varpa_3719

8. Glutaryl-CoA:dihydrolipoamide S-succinyltransferase (MNXR15077_i), EC 2.3.1.61
   dihydrolipoylprotein + glutaryl-CoA(5-) <=> CoA + [Dihydrolipoyllysine-residue succinyltransferase] S-glutaryldihydrolipoyllysine  (intracellular)
   Genes: Varpa_3718

9. Glutaryl-CoA:(acceptor) 2,3-oxidoreductase (decarboxylating) (MNXR58248_i), EC 1.3.8.6, 1.3.99.7
   CO(2) + crotonoyl-CoA(4-) + a reduced electron-transfer flavoprotein <=> Electron-transferring flavoprotein + glutaryl-CoA(5-)  (intracellular)
   Genes: Varpa_0130

10. L-lysine carboxy-lyase (cadaverine-forming) (MNXR3346_i), EC 4.1.1.18
   H(+) + L-lysinium(1+) <=> CO(2) + cadaverine  (intracellular)
   Genes: MetaCyc_GHGJ_2866_MONOMER

11. Acetyl-CoA:acetyl-CoA C-acetyltransferase (MNXR341_i), EC 2.3.1.16, 2.3.1.9
   CoA + acetoacetyl-CoA(4-) <=> 2 acetyl-CoA(4-)  (intracellular)
   Genes: Varpa_0733 or Varpa_0879 or Varpa_2110 or Varpa_3184 or Varpa_3867 or Varpa_5266 or Varpa_5373

12. Acetyl-CoA:N6-hydroxy-L-lysine 6-acetyltransferase (MNXR7738_i), EC 2.3.1.102
   CoA + N(6)-acetyl-N(6)-hydroxy-L-lysine zwitterion <=> acetyl-CoA(4-) + N(6)-hydroxy-L-lysine zwitterion  (intracellular)

13. L-lysine,NADPH:oxygen oxidoreductase (6-hydroxylating) (MNXR6565_i), EC 1.14.13.59
   H2O + N(6)-hydroxy-L-lysine zwitterion + NADP(+) <=> dioxygen + NADPH + L-lysinium(1+)  (intracellular)
   Genes: MetaCyc_GHGJ_4358_MONOMER

14. D-Lysine:2-oxocarboxylate aminotransferase (MNXR15177_i), EC 2.6.1.21
   a 2-oxocarboxylate + D-lysinium(1+) <=> a D-amino acid + 6-amino-2-oxohexanoic acid zwitterion  (intracellular)
   Genes: Varpa_5516

Genes: Varpa_0837, Varpa_0880, Varpa_3186, Varpa_1642, Varpa_3295, Varpa_5624, Varpa_0085, Varpa_2661, Varpa_4203, Varpa_5252, MetaCyc_GHGJ_46_MONOMER, MetaCyc_GHGJ_85_MONOMER, MetaCyc_GHGJ_469_MONOMER, MetaCyc_GHGJ_855_MONOMER, MetaCyc_GHGJ_887_MONOMER, MetaCyc_GHGJ_1344_MONOMER, MetaCyc_GHGJ_1385_MONOMER, MetaCyc_GHGJ_2140_MONOMER, MetaCyc_GHGJ_2141_MONOMER, MetaCyc_GHGJ_2234_MONOMER, MetaCyc_GHGJ_2277_MONOMER, MetaCyc_GHGJ_2410_MONOMER, MetaCyc_GHGJ_2686_MONOMER, MetaCyc_GHGJ_3323_MONOMER, MetaCyc_GHGJ_3423_MONOMER, MetaCyc_GHGJ_3689_MONOMER, MetaCyc_GHGJ_3940_MONOMER, MetaCyc_GHGJ_4242_MONOMER, MetaCyc_GHGJ_5122_MONOMER, MetaCyc_GHGJ_5309_MONOMER, MetaCyc_GHGJ_5415_MONOMER, MetaCyc_GHGJ_5689_MONOMER, MetaCyc_GHGJ_5814_MONOMER, Varpa_0733, Varpa_0879, Varpa_2110, Varpa_3184, Varpa_3867, Varpa_5266, Varpa_5373, Varpa_0764, Varpa_5516, Varpa_3719, Varpa_0130, Varpa_0324, Varpa_0617, Varpa_1084, Varpa_1112, Varpa_1738, Varpa_1905, Varpa_2524, Varpa_4339, Varpa_3718, Varpa_3182, Varpa_0339, Varpa_1409, Varpa_1590, Varpa_3299, Varpa_5271, Varpa_5347, Varpa_5751, MetaCyc_GHGJ_4358_MONOMER, MetaCyc_GHGJ_2866_MONOMER, MetaCyc_GHGJ_2561_MONOMER, MetaCyc_GHGJ_6050_MONOMER